AGORA2 Bacillus thuringiensis serovar berliner ATCC 10792: Transport, extracellular (part 1 of 2)
Organism: Bacillus thuringiensis serovar berliner ATCC 10792
185 reactions and 224 genes.

1. 1,2 diacylglycerol transport (extracellular to cytoplasm, n-C18:0)
   1,2-Diacyl-sn-glycerol (dioctadecanoyl, n-C18:0) [extracellular space] -> 1,2-Diacyl-sn-glycerol (dioctadecanoyl, n-C18:0) [cytosol]

2. 2-Hydroxyphenylacetate transport in via proton symport reversible
   2-Hydroxyphenylacetate [extracellular space] + H+ [extracellular space] <-> 2-Hydroxyphenylacetate [cytosol] + H+ [cytosol]

3. 3-Hydroxyphenylacetate transport in via proton symport reversible
   3-Hydroxyphenylacetate [extracellular space] + H+ [extracellular space] <-> 3-Hydroxyphenylacetate [cytosol] + H+ [cytosol]

4. (3,4-dihydroxyphenyl)acetate transport in via proton symport reversible
   (3,4-dihydroxyphenyl)acetate [extracellular space] + H+ [extracellular space] <-> (3,4-dihydroxyphenyl)acetate [cytosol] + H+ [cytosol]

5. 5-aminosalicylic acid permease
   5-Aminosalicylic Acid (Mesalamine) [extracellular space] <-> 5-Aminosalicylic Acid (Mesalamine) [cytosol]

6. 5-Fluorouracil transport via Faciliated Diffusion
   5-Fluorouracil [extracellular space] <-> 5-Fluorouracil [cytosol]
   Genes: 527031.3.6238.peg

7. Transport of 4-Aminobutyrate  via Proton Symport, Reversible
   4-Aminobutanoate [extracellular space] + H+ [extracellular space] <-> 4-Aminobutanoate [cytosol] + H+ [cytosol]
   Genes: gabP
   MetaNetX MNXR94994

8. N-Acetyl-5-Aminosalicylic Acid permease
   N-Acetyl-5-Aminosalicylic Acid [cytosol] <-> N-Acetyl-5-Aminosalicylic Acid [extracellular space]

9. Acetoacetate Transport via Proton Symport
   Acetoacetate [extracellular space] + H+ [extracellular space] <-> Acetoacetate [cytosol] + H+ [cytosol]
   Genes: BTHUR0008_RS14275
   MetaNetX MNXR95207

10. Acetaldehyde Reversible Transport
   Acetaldehyde [extracellular space] <-> Acetaldehyde [cytosol]
   MetaNetX MNXR95212

11. N-acetylglucosamine transport via proton symport irreversible
   N-acetyl-D-glucosamine [extracellular space] + H+ [extracellular space] -> N-acetyl-D-glucosamine [cytosol] + H+ [cytosol]

12. N-Acetyl-D-glucosamine transport via PEP:Pyr PTS, EC 2.7.1.69
   N-acetyl-D-glucosamine [extracellular space] + Phosphoenolpyruvate [cytosol] -> N-acetyl-D-glucosamine 6-phosphate(2-) [cytosol] + Pyruvate [cytosol]
   Genes: ptsP and unknown gene and (nagE or ptsG) and (nagE or ptsG)
   MetaNetX MNXR81468

13. N-Acetylisoniazid permease
   N-Acetylisoniazid [cytosol] <-> N-Acetylisoniazid [extracellular space]

14. R acetoin diffusion
   (R)-Acetoin [extracellular space] <-> (R)-Acetoin [cytosol]

15. acetate transporter
   Acetate [extracellular space] <-> Acetate [cytosol]

16. Adenosylcobalamin transport via ABC system
   Adenosylcobalamin [extracellular space] + ATP [cytosol] + H2O [cytosol] -> Adenosylcobalamin [cytosol] + ADP [cytosol] + H+ [cytosol] + phosphate [cytosol]
   Genes: 527031.3.6094_54.peg
   MetaNetX MNXR79875

17. L-alanyl-L-aspartate transport via ABC system
   L-alanyl-L-aspartate [extracellular space] + ATP [cytosol] + H2O [cytosol] -> ADP [cytosol] + L-alanyl-L-aspartate [cytosol] + H+ [cytosol] + phosphate [cytosol]
   Genes: (BTHUR0008_RS05545 or BTHUR0008_RS00820 or BTHUR0008_RS04390 or BTHUR0008_RS00920) or (BTHUR0008_RS11035 or BTHUR0008_RS03930 or opp3C or BTHUR0008_RS00830 or BTHUR0008_RS04380 or BTHUR0008_RS10410) or (BTHUR0008_RS05540 or BTHUR0008_RS02890 or BTHUR0008_RS04385 or BTHUR0008_RS00825 or BTHUR0008_RS00925) or (BTHUR0008_RS16640 or BTHUR0008_RS05555 or BTHUR0008_RS13660 or BTHUR0008_RS16635 or BTHUR0008_RS00815 or BTHUR0008_RS16380 or BTHUR0008_RS01060 or opp4A or BTHUR0008_RS08570 or BTHUR0008_RS01065 or BTHUR0008_RS09395 or BTHUR0008_RS13130 or BTHUR0008_RS04370 or BTHUR0008_RS04120 or BTHUR0008_RS05525)
   MetaNetX MNXR66728

18. L-alanyl-L-glutamine transport via ABC system
   L-alanyl-L-glutamine [extracellular space] + ATP [cytosol] + H2O [cytosol] -> ADP [cytosol] + L-alanyl-L-glutamine [cytosol] + H+ [cytosol] + phosphate [cytosol]
   Genes: (BTHUR0008_RS05545 or BTHUR0008_RS04390 or BTHUR0008_RS00820 or BTHUR0008_RS00920) or (BTHUR0008_RS04380 or BTHUR0008_RS10410 or opp3C or BTHUR0008_RS00830 or BTHUR0008_RS03930 or BTHUR0008_RS11035) or (BTHUR0008_RS05540 or BTHUR0008_RS02890 or BTHUR0008_RS04385 or BTHUR0008_RS00825 or BTHUR0008_RS00925) or (BTHUR0008_RS04120 or BTHUR0008_RS05525 or BTHUR0008_RS04370 or BTHUR0008_RS13130 or BTHUR0008_RS09395 or BTHUR0008_RS01065 or BTHUR0008_RS08570 or opp4A or BTHUR0008_RS01060 or BTHUR0008_RS16380 or BTHUR0008_RS16635 or BTHUR0008_RS00815 or BTHUR0008_RS13660 or BTHUR0008_RS05555 or BTHUR0008_RS16640)
   MetaNetX MNXR66733

19. L-alanyl-L-glutamate transport via ABC system
   L-alanyl-L-glutamate [extracellular space] + ATP [cytosol] + H2O [cytosol] -> ADP [cytosol] + L-alanyl-L-glutamate [cytosol] + H+ [cytosol] + phosphate [cytosol]
   Genes: (BTHUR0008_RS00820 or BTHUR0008_RS05545 or BTHUR0008_RS04390 or BTHUR0008_RS00920) or (BTHUR0008_RS04380 or BTHUR0008_RS10410 or BTHUR0008_RS00830 or opp3C or BTHUR0008_RS11035 or BTHUR0008_RS03930) or (BTHUR0008_RS05540 or BTHUR0008_RS02890 or BTHUR0008_RS00925 or BTHUR0008_RS00825 or BTHUR0008_RS04385) or (BTHUR0008_RS16380 or BTHUR0008_RS00815 or BTHUR0008_RS16635 or BTHUR0008_RS13660 or BTHUR0008_RS08570 or opp4A or BTHUR0008_RS01060 or BTHUR0008_RS16640 or BTHUR0008_RS05555 or BTHUR0008_RS05525 or BTHUR0008_RS04120 or BTHUR0008_RS04370 or BTHUR0008_RS01065 or BTHUR0008_RS13130 or BTHUR0008_RS09395)
   MetaNetX MNXR27782

20. L-alanylglycine transport via ABC system
   L-alanylglycine [extracellular space] + ATP [cytosol] + H2O [cytosol] -> ADP [cytosol] + L-alanylglycine [cytosol] + H+ [cytosol] + phosphate [cytosol]
   Genes: (BTHUR0008_RS00920 or BTHUR0008_RS04390 or BTHUR0008_RS05545 or BTHUR0008_RS00820) or (opp3C or BTHUR0008_RS00830 or BTHUR0008_RS11035 or BTHUR0008_RS03930 or BTHUR0008_RS04380 or BTHUR0008_RS10410) or (BTHUR0008_RS02890 or BTHUR0008_RS04385 or BTHUR0008_RS00925 or BTHUR0008_RS00825 or BTHUR0008_RS05540) or (BTHUR0008_RS05555 or BTHUR0008_RS16640 or BTHUR0008_RS01060 or BTHUR0008_RS08570 or opp4A or BTHUR0008_RS00815 or BTHUR0008_RS16635 or BTHUR0008_RS13660 or BTHUR0008_RS16380 or BTHUR0008_RS09395 or BTHUR0008_RS13130 or BTHUR0008_RS01065 or BTHUR0008_RS04370 or BTHUR0008_RS04120 or BTHUR0008_RS05525)
   MetaNetX MNXR66734

21. L-alanyl-L-histidine transport via ABC system
   L-alanyl-L-histidine [extracellular space] + ATP [cytosol] + H2O [cytosol] -> ADP [cytosol] + L-alanyl-L-histidine [cytosol] + H+ [cytosol] + phosphate [cytosol]
   Genes: (BTHUR0008_RS05545 or BTHUR0008_RS04390 or BTHUR0008_RS00820 or BTHUR0008_RS00920) or (BTHUR0008_RS11035 or BTHUR0008_RS03930 or BTHUR0008_RS00830 or opp3C or BTHUR0008_RS10410 or BTHUR0008_RS04380) or (BTHUR0008_RS05540 or BTHUR0008_RS02890 or BTHUR0008_RS04385 or BTHUR0008_RS00825 or BTHUR0008_RS00925) or (BTHUR0008_RS01060 or BTHUR0008_RS08570 or opp4A or BTHUR0008_RS13660 or BTHUR0008_RS16635 or BTHUR0008_RS00815 or BTHUR0008_RS16380 or BTHUR0008_RS05555 or BTHUR0008_RS16640 or BTHUR0008_RS04370 or BTHUR0008_RS04120 or BTHUR0008_RS05525 or BTHUR0008_RS09395 or BTHUR0008_RS13130 or BTHUR0008_RS01065)
   MetaNetX MNXR66735

22. L-alanyl-L-leucine transport via ABC system
   L-alanyl-L-leucine [extracellular space] + ATP [cytosol] + H2O [cytosol] -> ADP [cytosol] + L-alanyl-L-leucine [cytosol] + H+ [cytosol] + phosphate [cytosol]
   Genes: (BTHUR0008_RS05545 or BTHUR0008_RS00820 or BTHUR0008_RS04390 or BTHUR0008_RS00920) or (opp3C or BTHUR0008_RS00830 or BTHUR0008_RS03930 or BTHUR0008_RS11035 or BTHUR0008_RS04380 or BTHUR0008_RS10410) or (BTHUR0008_RS02890 or BTHUR0008_RS00825 or BTHUR0008_RS00925 or BTHUR0008_RS04385 or BTHUR0008_RS05540) or (BTHUR0008_RS16640 or BTHUR0008_RS05555 or BTHUR0008_RS00815 or BTHUR0008_RS16635 or BTHUR0008_RS13660 or BTHUR0008_RS16380 or BTHUR0008_RS01060 or opp4A or BTHUR0008_RS08570 or BTHUR0008_RS01065 or BTHUR0008_RS13130 or BTHUR0008_RS09395 or BTHUR0008_RS04370 or BTHUR0008_RS05525 or BTHUR0008_RS04120)
   MetaNetX MNXR66736

23. L-alanyl-L-threonine transport via ABC system
   L-alanyl-L-threonine [extracellular space] + ATP [cytosol] + H2O [cytosol] -> ADP [cytosol] + L-alanyl-L-threonine [cytosol] + H+ [cytosol] + phosphate [cytosol]
   Genes: (BTHUR0008_RS00920 or BTHUR0008_RS04390 or BTHUR0008_RS05545 or BTHUR0008_RS00820) or (BTHUR0008_RS03930 or BTHUR0008_RS11035 or BTHUR0008_RS00830 or opp3C or BTHUR0008_RS10410 or BTHUR0008_RS04380) or (BTHUR0008_RS05540 or BTHUR0008_RS02890 or BTHUR0008_RS04385 or BTHUR0008_RS00825 or BTHUR0008_RS00925) or (BTHUR0008_RS16380 or BTHUR0008_RS16635 or BTHUR0008_RS13660 or BTHUR0008_RS00815 or BTHUR0008_RS08570 or opp4A or BTHUR0008_RS01060 or BTHUR0008_RS16640 or BTHUR0008_RS05555 or BTHUR0008_RS04120 or BTHUR0008_RS05525 or BTHUR0008_RS04370 or BTHUR0008_RS01065 or BTHUR0008_RS09395 or BTHUR0008_RS13130)
   MetaNetX MNXR79909

24. Alanine-Sodium symporter
   L-alanine [extracellular space] + Sodium [extracellular space] <-> L-alanine [cytosol] + Sodium [cytosol]
   Genes: BTHUR0008_RS13225 or BTHUR0008_RS23740 or BTHUR0008_RS23735 or BTHUR0008_RS03010 or BTHUR0008_RS23795
   MetaNetX MNXR637

25. arbutin transport via PEP:Pyr PTS
   Arbutin [extracellular space] + Phosphoenolpyruvate [cytosol] -> Arbutin 6-phosphate [cytosol] + Pyruvate [cytosol]
   Genes: unknown genes and ptsP
   MetaNetX MNXR27756

26. L arginine transport in via proton symport
   L-arginine [extracellular space] + H+ [extracellular space] -> L-arginine [cytosol] + H+ [cytosol]
   Genes: BTHUR0008_RS28010 or BTHUR0008_RS13970 or BTHUR0008_RS02985 or BTHUR0008_RS02165
   MetaNetX MNXR786

27. Y+Lat2 Utilized Transport
   L-arginine [extracellular space] + Ornithine [cytosol] <-> L-arginine [cytosol] + Ornithine [extracellular space]
   Genes: 527031.3.1009.peg
   MetaNetX MNXR30738

28. arsenobetaine transport in via ABC system
   Arsenobetaine [extracellular space] + ATP [cytosol] + H2O [cytosol] -> ADP [cytosol] + Arsenobetaine [cytosol] + H+ [cytosol] + phosphate [cytosol]
   Genes: (BTHUR0008_RS10590 or BTHUR0008_RS12525) and (BTHUR0008_RS12515 or BTHUR0008_RS10590) and (BTHUR0008_RS10585 or BTHUR0008_RS12520)
   MetaNetX MNXR79898

29. arsenobetaine transport in via proton symport
   Arsenobetaine [extracellular space] + H+ [extracellular space] <-> Arsenobetaine [cytosol] + H+ [cytosol]
   Genes: opuD or opuD
   MetaNetX MNXR79899

30. arsenite transport via diffusion
   arsenite [extracellular space] <-> arsenite [cytosol]
   Genes: BTHUR0008_RS15800 or BTHUR0008_RS23600 or BTHUR0008_RS24520
   MetaNetX MNXR854

31. Arsenate transport via permease
   arsenate [extracellular space] <-> arsenate [cytosol]
   Genes: BTHUR0008_RS24520 or BTHUR0008_RS15800 or BTHUR0008_RS23600
   MetaNetX MNXR66725

32. L-aspartate reversible transport via proton symport
   L-aspartate [extracellular space] + H+ [extracellular space] <-> L-aspartate [cytosol] + H+ [cytosol]
   Genes: BTHUR0008_RS08285 or gltP
   MetaNetX MNXR873

33. Transport of (R)-3-hydroxybutanoate [extraorganism-cytosol](passive)
   (R)-3-hydroxybutyrate [extracellular space] <-> (R)-3-hydroxybutyrate [cytosol]
   Genes: BTHUR0008_RS10185
   MetaNetX MNXR29431

34. Biotin transport via ABC system
   ATP [cytosol] + Biotin [extracellular space] + H2O [cytosol] -> ADP [cytosol] + Biotin [cytosol] + H+ [cytosol] + phosphate [cytosol]
   Genes: 527031.3.239_16.peg
   MetaNetX MNXR27598

35. butanesulfonate transport via ABC system
   ATP [cytosol] + butanesulfonate [extracellular space] + H2O [cytosol] -> ADP [cytosol] + butanesulfonate [cytosol] + H+ [cytosol] + phosphate [cytosol]
   Genes: BTHUR0008_RS13470 and BTHUR0008_RS13480 and BTHUR0008_RS13475
   MetaNetX MNXR55116

36. Butyrate Transport via Proton Symport, Reversible
   Butyrate [extracellular space] + H+ [extracellular space] <-> Butyrate [cytosol] + H+ [cytosol]
   Genes: BTHUR0008_RS14275
   MetaNetX MNXR96353

37. Benzamide transport via proton symport
   Benzamide [extracellular space] + H+ [extracellular space] <-> Benzamide [cytosol] + H+ [cytosol]

38. beta-glucuronidase reaction product export Benzoate
   benzoate [cytosol] -> benzoate [extracellular space]

39. Calcium transport via proton antiport, irreversible
   calcium(2+) [extracellular space] + H+ [cytosol] -> calcium(2+) [cytosol] + H+ [extracellular space]
   Genes: cax
   MetaNetX MNXR1036

40. cadmium transport out via ABC system, EC 3.6.3.3, 3.6.3.46
   ATP [cytosol] + Cadmium [cytosol] + H2O [cytosol] -> ADP [cytosol] + Cadmium [extracellular space] + H+ [cytosol] + phosphate [cytosol]
   Genes: BTHUR0008_RS17495 or BTHUR0008_RS02020
   MetaNetX MNXR19981

41. cadmium transport out via antiport, reversible
   Cadmium [cytosol] + H+ [extracellular space] + potassium [extracellular space] <-> Cadmium [extracellular space] + H+ [cytosol] + potassium [cytosol]
   Genes: BTHUR0008_RS08090
   MetaNetX MNXR79902

42. potassium transport via uniport reversible (facilitated diffusion)
   potassium [extracellular space] <-> potassium [cytosol]
   MetaNetX MNXR3189

43. potassium proton antiporter irreversible
   H+ [extracellular space] + potassium [cytosol] -> H+ [cytosol] + potassium [extracellular space]
   Genes: BTHUR0008_RS06135 or BTHUR0008_RS18950

44. H+/K+ Gastric/Non-Gastric P-ATPase And ABC ATPase, EC 3.6.3.10, 3.6.3.12
   ATP [cytosol] + H2O [cytosol] + potassium [extracellular space] -> ADP [cytosol] + H+ [extracellular space] + potassium [cytosol] + phosphate [cytosol]
   Genes: kdpB or kdpA or kdpC
   MetaNetX MNXR100657

45. Zinc transport out via antiport
   H+ [extracellular space] + potassium [extracellular space] + Zinc [cytosol] <-> H+ [cytosol] + potassium [cytosol] + Zinc [extracellular space]
   Genes: BTHUR0008_RS08090
   MetaNetX MNXR27629

46. zinc transport via ABC system, EC 3.6.3.5
   ATP [cytosol] + H2O [cytosol] + Zinc [extracellular space] -> ADP [cytosol] + H+ [cytosol] + phosphate [cytosol] + Zinc [cytosol]
   Genes: BTHUR0008_RS20435 and BTHUR0008_RS09370 and BTHUR0008_RS20440
   MetaNetX MNXR5385

47. cellobiose transport via PEPPyr PTS
   cellobiose [extracellular space] + Phosphoenolpyruvate [cytosol] -> 6-Phospho-beta-D-glucosyl-(1,4)-D-glucose [cytosol] + Pyruvate [cytosol]
   Genes: ((BTHUR0008_RS24605 or BTHUR0008_RS03875 or BTHUR0008_RS24580) and (celB or celB or BTHUR0008_RS03885)) or (BTHUR0008_RS24595 or BTHUR0008_RS03880 or BTHUR0008_RS24570)
   MetaNetX MNXR66727

48. L-cysteinylglycine transport via ABC system
   ATP [cytosol] + L-cysteinylglycine [extracellular space] + H2O [cytosol] -> ADP [cytosol] + L-cysteinylglycine [cytosol] + H+ [cytosol] + phosphate [cytosol]
   Genes: (BTHUR0008_RS00820 or BTHUR0008_RS05545 or BTHUR0008_RS04390 or BTHUR0008_RS00920) or (BTHUR0008_RS03930 or BTHUR0008_RS11035 or BTHUR0008_RS00830 or opp3C or BTHUR0008_RS04380 or BTHUR0008_RS10410) or (BTHUR0008_RS05540 or BTHUR0008_RS02890 or BTHUR0008_RS00825 or BTHUR0008_RS00925 or BTHUR0008_RS04385) or (BTHUR0008_RS05555 or BTHUR0008_RS16640 or BTHUR0008_RS01060 or opp4A or BTHUR0008_RS08570 or BTHUR0008_RS00815 or BTHUR0008_RS16635 or BTHUR0008_RS13660 or BTHUR0008_RS16380 or BTHUR0008_RS13130 or BTHUR0008_RS09395 or BTHUR0008_RS01065 or BTHUR0008_RS04370 or BTHUR0008_RS04120 or BTHUR0008_RS05525)
   MetaNetX MNXR1130

49. choline transport via proton symport, reversible
   Choline [extracellular space] + H+ [extracellular space] <-> Choline [cytosol] + H+ [cytosol]
   Genes: BTHUR0008_RS26080
   MetaNetX MNXR1146

50. citrate transport in via proton symport
   Citrate [extracellular space] + H+ [extracellular space] -> Citrate [cytosol] + H+ [cytosol]

51. CO2 Transporter via Diffusion
   CO2 [extracellular space] <-> CO2 [cytosol]
   MetaNetX MNXR96810

52. cobalt transport in/out via permease (no H+)
   Co2+ [cytosol] <-> Co2+ [extracellular space]
   Genes: BTHUR0008_RS09440 or corA or BTHUR0008_RS14925
   MetaNetX MNXR82021

53. Crotono-betaine ABC transport
   ATP [cytosol] + crotonobetaine [extracellular space] + H2O [cytosol] -> ADP [cytosol] + crotonobetaine [cytosol] + H+ [cytosol] + phosphate [cytosol]
   Genes: (BTHUR0008_RS12520 or BTHUR0008_RS10585) and (BTHUR0008_RS12515 or BTHUR0008_RS10590) and (BTHUR0008_RS12525 or BTHUR0008_RS10590)
   MetaNetX MNXR1315

54. L-cysteine transport via ABC system, EC 3.6.3.21
   ATP [cytosol] + L-cysteine [extracellular space] + H2O [cytosol] -> ADP [cytosol] + L-cysteine [cytosol] + H+ [cytosol] + phosphate [cytosol]
   Genes: 527031.3.5100_19.peg
   MetaNetX MNXR1366

55. D-Alanine Transport via Proton Symport
   D-alanine [extracellular space] + H+ [extracellular space] <-> D-alanine [cytosol] + H+ [cytosol]
   Genes: BTHUR0008_RS28065 or (BTHUR0008_RS28065 and unknown gene)
   MetaNetX MNXR97135

56. Dextrin uptake via ABC transporter
   ATP [cytosol] + Dextrin [extracellular space] + H2O [cytosol] -> ADP [cytosol] + Dextrin [cytosol] + H+ [cytosol] + phosphate [cytosol]

57. Gemcitabine (2,2-difluorodeoxycytidine) Purine nucleoside ABC transporter
   ATP [cytosol] + Gemcitabine [extracellular space] + H2O [cytosol] -> ADP [cytosol] + Gemcitabine [cytosol] + H+ [cytosol] + phosphate [cytosol]

58. 2,2-Difluorodeoxyuridine export
   2,2-Difluorodeoxyuridine [cytosol] -> 2,2-Difluorodeoxyuridine [extracellular space]

59. Deoxyribose transport via ABC system
   ATP [cytosol] + 2-deoxy-D-ribose [extracellular space] + H2O [cytosol] -> ADP [cytosol] + 2-deoxy-D-ribose [cytosol] + H+ [cytosol] + phosphate [cytosol]
   Genes: BTHUR0008_RS03420 and rbsD and rbsB and rbsA
   MetaNetX MNXR53371

60. d_Serine transport via proton symport
   H+ [extracellular space] + D-serine [extracellular space] <-> H+ [cytosol] + D-serine [cytosol]
   Genes: BTHUR0008_RS28065
   MetaNetX MNXR1803

61. ethanesulfonate transport via ABC system
   ATP [cytosol] + ethanesulfonate [extracellular space] + H2O [cytosol] -> ADP [cytosol] + ethanesulfonate [cytosol] + H+ [cytosol] + phosphate [cytosol]
   Genes: BTHUR0008_RS13470 and BTHUR0008_RS13480 and BTHUR0008_RS13475
   MetaNetX MNXR68817

62. ethanol reversible transport via proton symport
   Ethanol [extracellular space] + H+ [extracellular space] <-> Ethanol [cytosol] + H+ [cytosol]

63. 5-fluorocytosine transport via Faciliated Diffusion
   5-Fluorocytosine [extracellular space] <-> 5-Fluorocytosine [cytosol]
   Genes: 527031.3.6238.peg

64. iron (II) transport via ABC system
   ATP [cytosol] + Fe2+ [extracellular space] + H2O [cytosol] -> ADP [cytosol] + Fe2+ [cytosol] + H+ [cytosol] + phosphate [cytosol]
   Genes: BTHUR0008_RS03475 or feoB or BTHUR0008_RS03470
   MetaNetX MNXR2211

65. iron (III) transport via ABC system, EC 3.6.3.30
   ATP [cytosol] + Fe3+ [extracellular space] + H2O [cytosol] -> ADP [cytosol] + Fe3+ [cytosol] + H+ [cytosol] + phosphate [cytosol]
   MetaNetX MNXR2227

66. Ferrichrome transport via ABC module
   ATP [cytosol] + Ferrichrome [extracellular space] + H2O [cytosol] -> ADP [cytosol] + Ferrichrome [cytosol] + H+ [cytosol] + phosphate [cytosol]
   Genes: unknown gene and (BTHUR0008_RS15780 or BTHUR0008_RS01670 or BTHUR0008_RS25925) and unknown genes
   MetaNetX MNXR2233

67. iron (III) dicitrate transport via ABC system
   ATP [cytosol] + 2 Citrate [extracellular space] + Fe3+ [extracellular space] + H2O [cytosol] -> ADP [cytosol] + 2 Citrate [cytosol] + Fe3+ [cytosol] + H+ [cytosol] + phosphate [cytosol]
   Genes: BTHUR0008_RS10345 or BTHUR0008_RS15785
   MetaNetX MNXR2236

68. formate transport in via proton symport
   Formate [extracellular space] + H+ [extracellular space] <-> Formate [cytosol] + H+ [cytosol]
   Genes: BTHUR0008_RS17510 or BTHUR0008_RS16470
   MetaNetX MNXR2278

69. D-fructose transport via PEP:Pyr PTS
   D-Fructose [extracellular space] + Phosphoenolpyruvate [cytosol] -> D-Fructose 1-phosphate [cytosol] + Pyruvate [cytosol]
   Genes: unknown gene and BTHUR0008_RS17560 and BTHUR0008_RS17560 and BTHUR0008_RS17560 and ptsP
   MetaNetX MNXR82881

70. Galactitol transport via PEP:Pyr PTS
   galactitol [extracellular space] + Phosphoenolpyruvate [cytosol] -> Galactitol 1-phosphate [cytosol] + Pyruvate [cytosol]
   Genes: unknown genes and ptsP
   MetaNetX MNXR2532

71. D-glucosamine transport via PEP:Pyr PTS
   D-Glucosamine [extracellular space] + Phosphoenolpyruvate [cytosol] -> D-Glucosamine 6-phosphate [cytosol] + Pyruvate [cytosol]
   Genes: unknown gene and ptsP
   MetaNetX MNXR2545

72. gbbtn[c] ABC transport
   ATP [cytosol] + gamma-butyrobetaine [extracellular space] + H2O [cytosol] -> ADP [cytosol] + gamma-butyrobetaine [cytosol] + H+ [cytosol] + phosphate [cytosol]
   Genes: (BTHUR0008_RS12525 or BTHUR0008_RS10590) and (BTHUR0008_RS10590 or BTHUR0008_RS12515) and (BTHUR0008_RS10585 or BTHUR0008_RS12520)
   MetaNetX MNXR93926

73. D-gluconate transport via proton symport, reversible
   D-gluconate [extracellular space] + H+ [extracellular space] <-> D-gluconate [cytosol] + H+ [cytosol]
   Genes: BTHUR0008_RS10545
   MetaNetX MNXR2667

74. D-glucose transport via ABC system, EC 3.6.3.17
   ATP [cytosol] + D-glucose [extracellular space] + H2O [cytosol] -> ADP [cytosol] + D-glucose [cytosol] + H+ [cytosol] + phosphate [cytosol]
   MetaNetX MNXR93922

75. D-glucose transport via PEP:Pyr PTS
   D-glucose [extracellular space] + Phosphoenolpyruvate [cytosol] -> D-Glucose 6-phosphate [cytosol] + Pyruvate [cytosol]
   Genes: (BTHUR0008_RS25485 and unknown genes or (ptsP and unknown genes and BTHUR0008_RS25485) or (BTHUR0008_RS01825 and BTHUR0008_RS01825)
   MetaNetX MNXR93928

76. D-glucose transport in via proton symport
   D-glucose [extracellular space] + H+ [extracellular space] -> D-glucose [cytosol] + H+ [cytosol]
   Genes: BTHUR0008_RS27200
   MetaNetX MNXR93933

77. Transport of L-Glutamine  via Sodium Symport, Reversible
   L-glutamine [extracellular space] + Sodium [extracellular space] -> L-glutamine [cytosol] + Sodium [cytosol]
   Genes: BTHUR0008_RS28975
   MetaNetX MNXR100261

78. L-glutamate transport via proton symport, reversible
   L-glutamate [extracellular space] + H+ [extracellular space] <-> L-glutamate [cytosol] + H+ [cytosol]
   Genes: BTHUR0008_RS06520 or (BTHUR0008_RS08285 or gltP)
   MetaNetX MNXR31615

79. Glycyl-L-asparagine transport via ABC system
   ATP [cytosol] + Glycyl-L-asparagine [extracellular space] + H2O [cytosol] -> ADP [cytosol] + Glycyl-L-asparagine [cytosol] + H+ [cytosol] + phosphate [cytosol]
   Genes: (BTHUR0008_RS00820 or BTHUR0008_RS05545 or BTHUR0008_RS04390 or BTHUR0008_RS00920) or (BTHUR0008_RS10410 or BTHUR0008_RS04380 or opp3C or BTHUR0008_RS00830 or BTHUR0008_RS11035 or BTHUR0008_RS03930) or (BTHUR0008_RS05540 or BTHUR0008_RS04385 or BTHUR0008_RS00925 or BTHUR0008_RS00825 or BTHUR0008_RS02890) or (BTHUR0008_RS13130 or BTHUR0008_RS09395 or BTHUR0008_RS01065 or BTHUR0008_RS04370 or BTHUR0008_RS04120 or BTHUR0008_RS05525 or BTHUR0008_RS05555 or BTHUR0008_RS16640 or BTHUR0008_RS01060 or BTHUR0008_RS08570 or opp4A or BTHUR0008_RS16635 or BTHUR0008_RS00815 or BTHUR0008_RS13660 or BTHUR0008_RS16380)
   MetaNetX MNXR66738

80. Glycyl-L-aspartate transport via ABC system
   ATP [cytosol] + Glycyl-L-aspartate [extracellular space] + H2O [cytosol] -> ADP [cytosol] + Glycyl-L-aspartate [cytosol] + H+ [cytosol] + phosphate [cytosol]
   Genes: (BTHUR0008_RS04390 or BTHUR0008_RS05545 or BTHUR0008_RS00820 or BTHUR0008_RS00920) or (BTHUR0008_RS10410 or BTHUR0008_RS04380 or BTHUR0008_RS11035 or BTHUR0008_RS03930 or BTHUR0008_RS00830 or opp3C) or (BTHUR0008_RS02890 or BTHUR0008_RS00925 or BTHUR0008_RS00825 or BTHUR0008_RS04385 or BTHUR0008_RS05540) or (BTHUR0008_RS13130 or BTHUR0008_RS09395 or BTHUR0008_RS01065 or BTHUR0008_RS04120 or BTHUR0008_RS05525 or BTHUR0008_RS04370 or BTHUR0008_RS05555 or BTHUR0008_RS16640 or BTHUR0008_RS08570 or opp4A or BTHUR0008_RS01060 or BTHUR0008_RS16380 or BTHUR0008_RS13660 or BTHUR0008_RS16635 or BTHUR0008_RS00815)
   MetaNetX MNXR66732

81. Glycine betaine transport via ABC system
   ATP [cytosol] + glycine betaine [extracellular space] + H2O [cytosol] -> ADP [cytosol] + glycine betaine [cytosol] + H+ [cytosol] + phosphate [cytosol]
   Genes: ((BTHUR0008_RS12525 or BTHUR0008_RS10590) and (BTHUR0008_RS10585 or BTHUR0008_RS12520) and (BTHUR0008_RS12515 or BTHUR0008_RS10590)) or (BTHUR0008_RS10585 or BTHUR0008_RS12520)
   MetaNetX MNXR2744

82. Glycine betaine transport via proton symport, reversible
   glycine betaine [extracellular space] + H+ [extracellular space] <-> glycine betaine [cytosol] + H+ [cytosol]
   Genes: opuD or opuD
   MetaNetX MNXR2745

83. sn-Glycerol 3-phosphate transport via ABC system, EC 3.6.3.20
   ATP [cytosol] + Glycerol 3-phosphate [extracellular space] + H2O [cytosol] -> ADP [cytosol] + Glycerol 3-phosphate [cytosol] + H+ [cytosol] + phosphate [cytosol]
   Genes: BTHUR0008_RS02730 or BTHUR0008_RS02715 or BTHUR0008_RS02720 or BTHUR0008_RS02725
   MetaNetX MNXR2750

84. glycerol-3-phosphate transport in via proton symport irreversible
   Glycerol 3-phosphate [extracellular space] + H+ [extracellular space] -> Glycerol 3-phosphate [cytosol] + H+ [cytosol]
   Genes: glpT

85. Gly-Cys ABC transporter
   ATP [cytosol] + Gly-Cys [extracellular space] + H2O [cytosol] -> ADP [cytosol] + Gly-Cys [cytosol] + H+ [cytosol] + phosphate [cytosol]
   Genes: (BTHUR0008_RS04390 or BTHUR0008_RS05545 or BTHUR0008_RS00820 or BTHUR0008_RS00920) or (BTHUR0008_RS03930 or BTHUR0008_RS11035 or opp3C or BTHUR0008_RS00830 or BTHUR0008_RS04380 or BTHUR0008_RS10410) or (BTHUR0008_RS05540 or BTHUR0008_RS00825 or BTHUR0008_RS00925 or BTHUR0008_RS04385 or BTHUR0008_RS02890) or (BTHUR0008_RS16380 or BTHUR0008_RS00815 or BTHUR0008_RS16635 or BTHUR0008_RS13660 or opp4A or BTHUR0008_RS08570 or BTHUR0008_RS01060 or BTHUR0008_RS16640 or BTHUR0008_RS05555 or BTHUR0008_RS05525 or BTHUR0008_RS04120 or BTHUR0008_RS04370 or BTHUR0008_RS01065 or BTHUR0008_RS13130 or BTHUR0008_RS09395)
   MetaNetX MNXR29608

86. Glycerol Transport via Channel
   Glycerol [cytosol] <-> Glycerol [extracellular space]
   Genes: glpF
   MetaNetX MNXR100343

87. Glycyl-L-glutamine transport via ABC system
   ATP [cytosol] + Glycyl-L-glutamine [extracellular space] + H2O [cytosol] -> ADP [cytosol] + Glycyl-L-glutamine [cytosol] + H+ [cytosol] + phosphate [cytosol]
   Genes: (BTHUR0008_RS05545 or BTHUR0008_RS04390 or BTHUR0008_RS00820 or BTHUR0008_RS00920) or (BTHUR0008_RS11035 or BTHUR0008_RS03930 or opp3C or BTHUR0008_RS00830 or BTHUR0008_RS04380 or BTHUR0008_RS10410) or (BTHUR0008_RS00825 or BTHUR0008_RS00925 or BTHUR0008_RS04385 or BTHUR0008_RS02890 or BTHUR0008_RS05540) or (BTHUR0008_RS01065 or BTHUR0008_RS13130 or BTHUR0008_RS09395 or BTHUR0008_RS04120 or BTHUR0008_RS05525 or BTHUR0008_RS04370 or BTHUR0008_RS16640 or BTHUR0008_RS05555 or BTHUR0008_RS16380 or BTHUR0008_RS16635 or BTHUR0008_RS13660 or BTHUR0008_RS00815 or BTHUR0008_RS08570 or opp4A or BTHUR0008_RS01060)
   MetaNetX MNXR66739

88. Glycyl-L-glutamate transport via ABC system
   ATP [cytosol] + Glycyl-L-glutamate [extracellular space] + H2O [cytosol] -> ADP [cytosol] + Glycyl-L-glutamate [cytosol] + H+ [cytosol] + phosphate [cytosol]
   Genes: (BTHUR0008_RS05545 or BTHUR0008_RS00820 or BTHUR0008_RS04390 or BTHUR0008_RS00920) or (BTHUR0008_RS03930 or BTHUR0008_RS11035 or opp3C or BTHUR0008_RS00830 or BTHUR0008_RS10410 or BTHUR0008_RS04380) or (BTHUR0008_RS02890 or BTHUR0008_RS04385 or BTHUR0008_RS00925 or BTHUR0008_RS00825 or BTHUR0008_RS05540) or (BTHUR0008_RS16635 or BTHUR0008_RS00815 or BTHUR0008_RS13660 or BTHUR0008_RS16380 or BTHUR0008_RS01060 or BTHUR0008_RS08570 or opp4A or BTHUR0008_RS16640 or BTHUR0008_RS05555 or BTHUR0008_RS04370 or BTHUR0008_RS05525 or BTHUR0008_RS04120 or BTHUR0008_RS01065 or BTHUR0008_RS09395 or BTHUR0008_RS13130)
   MetaNetX MNXR66729